MGYG000309618.gff (ParkinsonLab/ChickenGIT_modeling): L-valine degradation II
Organism: an organism or community that the file does not name
17 reactions and 1 gene.

1. Ethanol:NAD+ oxidoreductase (rxn00543_c0), EC 1.1.1.1
   NAD + Ethanol <=> H+ + NADH + Acetaldehyde  (cytosol)
   Genes: MGYG000309618_13_15826_16908

2. Glycerol:NAD+ oxidoreductase (rxn00763_c0), EC 1.1.1.1
   NAD + Glycerol <=> H+ + NADH + D-Glyceraldehyde  (cytosol)
   Genes: MGYG000309618_13_15826_16908

3. Retinol:NAD+ oxidoreductase (rxn01530_c0), EC 1.1.1.1
   NAD + Retinol <=> H+ + NADH + Retinal  (cytosol)
   Genes: MGYG000309618_13_15826_16908

4. Propane-1,3-diol:NAD+ 1-oxidoreductase (rxn01710_c0), EC 1.1.1.202
   H+ + NADH + Propanal <=> NAD + Optal  (cytosol)
   Genes: MGYG000309618_13_15826_16908

5. Phenylethylalcohol:NAD+ oxidoreductase (rxn01902_c0), EC 1.1.1.1
   NAD + 2-phenylethanol <=> H+ + NADH + alpha-Tolualdehyde  (cytosol)
   Genes: MGYG000309618_13_15826_16908

6. 4-Hydroxyphenylethanol:NAD+ oxidoreductase (rxn02996_c0), EC 1.1.1.1
   NAD + Tyrosol <=> H+ + NADH + 4-Hydroxyphenylacetaldehyde  (cytosol)
   Genes: MGYG000309618_13_15826_16908

7. rxn03282 (rxn03282_c0), EC 1.1.1.1
   NAD + 5beta-Cholestane-3alpha,7alpha,26-triol <=> H+ + NADH + 3alpha,7alpha-Dihydroxy-5beta-cholestan-26-al  (cytosol)
   Genes: MGYG000309618_13_15826_16908

8. 3,4-Dihydroxyphenylethyleneglycol:NAD+ oxidoreductase (rxn03333_c0), EC 1.1.1.1
   NAD + 3,4-Dihydroxyphenylethyleneglycol <=> H+ + NADH + 3,4-Dihydroxymandelaldehyde  (cytosol)
   Genes: MGYG000309618_13_15826_16908

9. 3-Methylbutanol:NAD(P) oxidoreductase (rxn03955_c0), EC 1.1.1.1
   NAD + Isoamyl alcohol <=> H+ + NADH + 3-Methylbutanal  (cytosol)
   Genes: MGYG000309618_13_15826_16908

10. 1-hydroxymethylnaphthalene:NAD+ oxidoreductase (rxn04726_c0), EC 1.1.1.1
   NAD + 1-Naphthalenemethanol <=> H+ + NADH + 1-Naphthaldehyde  (cytosol)
   Genes: MGYG000309618_13_15826_16908

11. (2-naphthyl)methanol:NAD+ oxidoreductase (rxn04736_c0), EC 1.1.1.1
   NAD + (2-Naphthyl)methanol <=> H+ + NADH + 2-Naphthaldehyde  (cytosol)
   Genes: MGYG000309618_13_15826_16908

12. Trichloroethanol:NAD+ oxidoreductase (rxn04908_c0), EC 1.1.1.1
   H+ + NADH + Chloral hydrate => H2O + NAD + Trichloroethanol  (cytosol)
   Genes: MGYG000309618_13_15826_16908

13. alcophosphamide:NAD+ oxidoreductase (rxn11809_c0), EC 1.1.1.1
   H+ + NADH + Aldophosphamide <=> NAD + Alcophosphamide  (cytosol)
   Genes: MGYG000309618_13_15826_16908

14. 2-phenyl-1,3-propanediol monocarbamate:NAD+ oxidoreductase (rxn11834_c0), EC 1.1.1.1
   NAD + 2-Phenyl-1,3-propanediol monocarbamate <=> H+ + NADH + 3-Carbamoyl-2-phenylpropionaldehyde  (cytosol)
   Genes: MGYG000309618_13_15826_16908

15. 4-hydroxy-5-phenyltetrahydro-1,3-oxazin-2-one:NAD+ oxidoreductase (rxn11838_c0), EC 1.1.1.1
   NAD + 4-Hydroxy-5-phenyltetrahydro-1,3-oxazin-2-one <=> H+ + NADH + 5-Phenyl-1,3-oxazinane-2,4-dione  (cytosol)
   Genes: MGYG000309618_13_15826_16908

16. trans-3-Chloro-2-propene-1-ol:NAD+ oxidoreductase (rxn14054_c0), EC 1.1.1.1
   NAD + trans-3-Chloro-2-propene-1-ol <=> H+ + NADH + 3-Chloroallyl aldehyde  (cytosol)
   Genes: MGYG000309618_13_15826_16908

17. cis-3-Chloro-2-propene-1-ol:NAD+ oxidoreductase (rxn14089_c0), EC 1.1.1.1
   NAD + cis-3-Chloro-2-propene-1-ol <=> H+ + NADH + cis-3-Chloroallyl aldehyde  (cytosol)
   Genes: MGYG000309618_13_15826_16908